ecModel_batch (SysBioChalmers/EnzymeConstrained_humanModels): Pyrimidine metabolism (part 1 of 2)
Organism: Homo sapiens
277 reactions and 56 genes.

reaction | equation | compartment | EC | gene rule | PMID
arm_HMR_4675: (arm) | ATP + dUDP → pmet_HMR_4675 | mitochondria | - | NME1-NME2 or NME3 or NME4 or NME7 or NME6 or NME1 or NME2 | -
HMR_4675No1: (No1) | 1.0522e-06 prot_Q13232 [extracellular] + pmet_HMR_4675 [mitochondria] → ADP [mitochondria] + dUTP [mitochondria] | several | - | NME3 | -
arm_HMR_4643: (arm) | dUTP + H2O → pmet_HMR_4643 | mitochondria | - | ITPA or DUT | -
HMR_4643No1: (No1) | 4.2735e-07 prot_Q9BY32 [extracellular] + pmet_HMR_4643 [mitochondria] → dUMP [mitochondria] + H+ [mitochondria] + PPi [mitochondria] | several | - | ITPA | -
HMR_4643No2: (No2) | pmet_HMR_4643 [mitochondria] + 3.0292e-05 prot_P33316 [extracellular] → dUMP [mitochondria] + H+ [mitochondria] + PPi [mitochondria] | several | - | DUT | -
arm_HMR_6621: (arm) | dUTP + H2O + oxidized thioredoxin → pmet_HMR_6621 | mitochondria | - | (RRM2B and TXN2 and RRM1 and RRM2) or (RRM2B and TXN and RRM1 and RRM2) | -
HMR_6621No1: (No1) | 0.00095785 prot_P23921 [extracellular] + 0.00095785 prot_P31350 [extracellular] + 0.00095785 prot_Q7LG56 [extracellular] + 0.00095785 prot_Q99757 [extracellular] + pmet_HMR_6621 [mitochondria] → thioredoxin [mitochondria] + UTP [mitochondria] | several | - | RRM2B and TXN2 and RRM1 and RRM2 | -
arm_HMR_6621_REV: (reversible) (arm) | thioredoxin + UTP → pmet_HMR_6621_REV | mitochondria | - | (RRM2B and TXN2 and RRM1 and RRM2) or (RRM2B and TXN and RRM1 and RRM2) | -
HMR_6621_REVNo1: (reversible) (No1) | 0.00095785 prot_P23921 [extracellular] + 0.00095785 prot_P31350 [extracellular] + 0.00095785 prot_Q7LG56 [extracellular] + 0.00095785 prot_Q99757 [extracellular] + pmet_HMR_6621_REV [mitochondria] → dUTP [mitochondria] + H2O [mitochondria] + oxidized thioredoxin [mitochondria] | several | - | RRM2B and TXN2 and RRM1 and RRM2 | -
HMR_6621_REVNo2: (reversible) (No2) | 0.00095785 prot_P23921 [extracellular] + 0.00095785 prot_P31350 [extracellular] + 0.00095785 prot_Q7LG56 [extracellular] + 0.00095785 prot_P10599 [extracellular] + pmet_HMR_6621_REV [mitochondria] → dUTP [mitochondria] + H2O [mitochondria] + oxidized thioredoxin [mitochondria] | several | - | RRM2B and TXN and RRM1 and RRM2 | -
HMR_6621No2: (No2) | 0.00095785 prot_P23921 [extracellular] + 0.00095785 prot_P31350 [extracellular] + 0.00095785 prot_Q7LG56 [extracellular] + 0.00095785 prot_P10599 [extracellular] + pmet_HMR_6621 [mitochondria] → thioredoxin [mitochondria] + UTP [mitochondria] | several | - | RRM2B and TXN and RRM1 and RRM2 | -
HMR_4675No2: (No2) | 1.0522e-06 prot_O00746 [extracellular] + pmet_HMR_4675 [mitochondria] → ADP [mitochondria] + dUTP [mitochondria] | several | - | NME4 | -
HMR_4675No3: (No3) | 1.0522e-06 prot_Q9Y5B8 [extracellular] + pmet_HMR_4675 [mitochondria] → ADP [mitochondria] + dUTP [mitochondria] | several | - | NME7 | -
HMR_4675No4: (No4) | 1.0522e-06 prot_O75414 [extracellular] + pmet_HMR_4675 [mitochondria] → ADP [mitochondria] + dUTP [mitochondria] | several | - | NME6 | -
HMR_4675No5: (No5) | 1.0522e-06 prot_P15531 [extracellular] + pmet_HMR_4675 [mitochondria] → ADP [mitochondria] + dUTP [mitochondria] | several | - | NME1 | -
HMR_4675No6: (No6) | 1.0522e-06 prot_P22392 [extracellular] + pmet_HMR_4675 [mitochondria] → ADP [mitochondria] + dUTP [mitochondria] | several | - | NME2 | -
arm_HMR_3931: (arm) | H+ + NADPH + oxidized thioredoxin → pmet_HMR_3931 | cytosol | - | TXNRD2 or TXNRD3 or TXNRD1 | -
HMR_3931No1: (No1) | pmet_HMR_3931 [cytosol] + 8.3417e-06 prot_Q9NNW7 [extracellular] → NADP+ [cytosol] + thioredoxin [cytosol] | several | - | TXNRD2 | -
HMR_3931No2: (No2) | pmet_HMR_3931 [cytosol] + 8.3417e-06 prot_Q86VQ6 [extracellular] → NADP+ [cytosol] + thioredoxin [cytosol] | several | - | TXNRD3 | -
HMR_3931No3: (No3) | pmet_HMR_3931 [cytosol] + 8.3417e-06 prot_Q16881 [extracellular] → NADP+ [cytosol] + thioredoxin [cytosol] | several | - | TXNRD1 | -
HMR_4008No1: (No1) | ADP [cytosol] + UDP [cytosol] + 1.4775e-06 prot_P30085 [extracellular] → ATP [cytosol] + UMP [cytosol] | several | - | CMPK1 | -
arm_HMR_3970: (arm) | H2O + UMP → pmet_HMR_3970 | cytosol | - | NT5C2 or NT5C3A or NT5C or NT5E or NT5C3B | -
HMR_3970No1: (No1) | 9.6117e-07 prot_P49902 [extracellular] + pmet_HMR_3970 [cytosol] → Pi [cytosol] + uridine [cytosol] | several | - | NT5C2 | -
arm_HMR_3969: (arm) | ITP + uridine → pmet_HMR_3969 | cytosol | - | UCK1 or UCK2 | -
HMR_3969No1: (No1) | 8.6806e-05 prot_Q9HA47 [extracellular] + pmet_HMR_3969 [cytosol] → H+ [cytosol] + IDP [cytosol] + UMP [cytosol] | several | - | UCK1 | -
HMR_4008_REVNo1: (reversible) (No1) | ATP [cytosol] + UMP [cytosol] + 1.4775e-06 prot_P30085 [extracellular] → ADP [cytosol] + UDP [cytosol] | several | - | CMPK1 | -
HMR_3969No2: (No2) | 8.6806e-05 prot_Q9BZX2 [extracellular] + pmet_HMR_3969 [cytosol] → H+ [cytosol] + IDP [cytosol] + UMP [cytosol] | several | - | UCK2 | -
HMR_4579No1: (No1) | Pi [cytosol] + uridine [cytosol] + 7.7375e-06 prot_Q16831 [extracellular] → ribose-1-phosphate [cytosol] + uracil [cytosol] | several | - | UPP1 | -
HMR_4579_REVNo1: (reversible) (No1) | ribose-1-phosphate [cytosol] + uracil [cytosol] + 6.5591e-05 prot_Q16831 [extracellular] → Pi [cytosol] + uridine [cytosol] | several | - | UPP1 | -
arm_HMR_5299: (arm) | ATP + uridine → pmet_HMR_5299 | cytosol | - | UCK1 or UCK2 or UCKL1 | -
HMR_5299No1: (No1) | 8.6806e-05 prot_Q9HA47 [extracellular] + pmet_HMR_5299 [cytosol] → ADP [cytosol] + H+ [cytosol] + UMP [cytosol] | several | - | UCK1 | -
HMR_5299No2: (No2) | 8.6806e-05 prot_Q9BZX2 [extracellular] + pmet_HMR_5299 [cytosol] → ADP [cytosol] + H+ [cytosol] + UMP [cytosol] | several | - | UCK2 | -
HMR_5299No3: (No3) | 8.6806e-05 prot_Q9NWZ5 [extracellular] + pmet_HMR_5299 [cytosol] → ADP [cytosol] + H+ [cytosol] + UMP [cytosol] | several | - | UCKL1 | -
arm_HMR_5352: (arm) | dUTP + uridine → pmet_HMR_5352 | cytosol | - | UCK1 or UCK2 or UCKL1 | -
HMR_5352No1: (No1) | 8.6806e-05 prot_Q9HA47 [extracellular] + pmet_HMR_5352 [cytosol] → dUDP [cytosol] + H+ [cytosol] + UMP [cytosol] | several | - | UCK1 | -
arm_HMR_4673_REV: (reversible) (arm) | ATP + dUDP → pmet_HMR_4673_REV | cytosol | - | NME1-NME2 or NME3 or NME4 or NME7 or NME6 or NME1 or NME2 | -
HMR_4673_REVNo1: (reversible) (No1) | 1.0522e-06 prot_Q13232 [extracellular] + pmet_HMR_4673_REV [cytosol] → ADP [cytosol] + dUTP [cytosol] | several | - | NME3 | -
arm_HMR_4673: (arm) | ADP + dUTP → pmet_HMR_4673 | cytosol | - | NME1-NME2 or NME3 or NME4 or NME7 or NME6 or NME1 or NME2 | -
HMR_4673No1: (No1) | 1.9841e-07 prot_Q13232 [extracellular] + pmet_HMR_4673 [cytosol] → ATP [cytosol] + dUDP [cytosol] | several | - | NME3 | -
HMR_4673No2: (No2) | 1.9841e-07 prot_O00746 [extracellular] + pmet_HMR_4673 [cytosol] → ATP [cytosol] + dUDP [cytosol] | several | - | NME4 | -
HMR_4673No3: (No3) | 1.9841e-07 prot_Q9Y5B8 [extracellular] + pmet_HMR_4673 [cytosol] → ATP [cytosol] + dUDP [cytosol] | several | - | NME7 | -
HMR_4673No4: (No4) | 1.9841e-07 prot_O75414 [extracellular] + pmet_HMR_4673 [cytosol] → ATP [cytosol] + dUDP [cytosol] | several | - | NME6 | -
HMR_4673No5: (No5) | 1.9841e-07 prot_P15531 [extracellular] + pmet_HMR_4673 [cytosol] → ATP [cytosol] + dUDP [cytosol] | several | - | NME1 | -
HMR_4673No6: (No6) | 1.9841e-07 prot_P22392 [extracellular] + pmet_HMR_4673 [cytosol] → ATP [cytosol] + dUDP [cytosol] | several | - | NME2 | -
arm_HMR_4676: (arm) | cytidine + dUTP → pmet_HMR_4676 | cytosol | - | UCK1 or UCK2 or UCKL1 | -
HMR_4676No1: (No1) | 8.6806e-05 prot_Q9HA47 [extracellular] + pmet_HMR_4676 [cytosol] → CMP [cytosol] + dUDP [cytosol] + H+ [cytosol] | several | - | UCK1 | -
HMR_4676No2: (No2) | 8.6806e-05 prot_Q9BZX2 [extracellular] + pmet_HMR_4676 [cytosol] → CMP [cytosol] + dUDP [cytosol] + H+ [cytosol] | several | - | UCK2 | -
HMR_4676No3: (No3) | 8.6806e-05 prot_Q9NWZ5 [extracellular] + pmet_HMR_4676 [cytosol] → CMP [cytosol] + dUDP [cytosol] + H+ [cytosol] | several | - | UCKL1 | -
HMR_4673_REVNo2: (reversible) (No2) | 1.0522e-06 prot_O00746 [extracellular] + pmet_HMR_4673_REV [cytosol] → ADP [cytosol] + dUTP [cytosol] | several | - | NME4 | -
HMR_4673_REVNo3: (reversible) (No3) | 1.0522e-06 prot_Q9Y5B8 [extracellular] + pmet_HMR_4673_REV [cytosol] → ADP [cytosol] + dUTP [cytosol] | several | - | NME7 | -
HMR_4673_REVNo4: (reversible) (No4) | 1.0522e-06 prot_O75414 [extracellular] + pmet_HMR_4673_REV [cytosol] → ADP [cytosol] + dUTP [cytosol] | several | - | NME6 | -
HMR_4673_REVNo5: (reversible) (No5) | 1.0522e-06 prot_P15531 [extracellular] + pmet_HMR_4673_REV [cytosol] → ADP [cytosol] + dUTP [cytosol] | several | - | NME1 | -
HMR_4673_REVNo6: (reversible) (No6) | 1.0522e-06 prot_P22392 [extracellular] + pmet_HMR_4673_REV [cytosol] → ADP [cytosol] + dUTP [cytosol] | several | - | NME2 | -
HMR_5352No2: (No2) | 8.6806e-05 prot_Q9BZX2 [extracellular] + pmet_HMR_5352 [cytosol] → dUDP [cytosol] + H+ [cytosol] + UMP [cytosol] | several | - | UCK2 | -
HMR_5352No3: (No3) | 8.6806e-05 prot_Q9NWZ5 [extracellular] + pmet_HMR_5352 [cytosol] → dUDP [cytosol] + H+ [cytosol] + UMP [cytosol] | several | - | UCKL1 | -
HMR_4343 | PRPP + uracil → PPi + UMP | cytosol | 2.4.2.9 | UPRT | -
HMR_4345_REVNo1: (reversible) (No1) | H+ [cytosol] + NADPH [cytosol] + uracil [cytosol] + 0.00017361 prot_Q12882 [extracellular] → 5,6-Dihydrouracil [cytosol] + NADP+ [cytosol] | several | - | DPYD | -
HMR_4346 | 5,6-Dihydrouracil + H2O → 3-ureidopropionate + H+ | cytosol | 3.5.2.2 | DPYSL2 | -
HMR_4345No1: (No1) | 5,6-Dihydrouracil [cytosol] + NADP+ [cytosol] + 0.00069444 prot_Q12882 [extracellular] → H+ [cytosol] + NADPH [cytosol] + uracil [cytosol] | several | - | DPYD | -
HMR_3970No2: (No2) | 9.6117e-07 prot_Q9H0P0 [extracellular] + pmet_HMR_3970 [cytosol] → Pi [cytosol] + uridine [cytosol] | several | - | NT5C3A | -
HMR_3970No3: (No3) | 2.8607e-07 prot_Q8TCD5 [extracellular] + pmet_HMR_3970 [cytosol] → Pi [cytosol] + uridine [cytosol] | several | - | NT5C | -
HMR_3970No4: (No4) | 9.6117e-07 prot_P21589 [extracellular] + pmet_HMR_3970 [cytosol] → Pi [cytosol] + uridine [cytosol] | several | - | NT5E | -
HMR_3970No5: (No5) | 9.6117e-07 prot_Q969T7 [extracellular] + pmet_HMR_3970 [cytosol] → Pi [cytosol] + uridine [cytosol] | several | - | NT5C3B | -
HMR_4034No1: (No1) | 2 ATP [cytosol] + glutamine [cytosol] + H2O [cytosol] + HCO3- [cytosol] + 2.2222e-07 prot_P27708 [extracellular] → 2 ADP [cytosol] + carbamoyl-phosphate [cytosol] + glutamate [cytosol] + 2 H+ [cytosol] + Pi [cytosol] | several | - | CAD | -
HMR_4050_REVNo1: (reversible) (No1) | aspartate [cytosol] + carbamoyl-phosphate [cytosol] + 1.0443e-07 prot_P27708 [extracellular] → H+ [cytosol] + N-carbamoyl-L-aspartate [cytosol] + Pi [cytosol] | several | - | CAD | -
HMR_4050No1: (No1) | H+ [cytosol] + N-carbamoyl-L-aspartate [cytosol] + Pi [cytosol] + 0.00011201 prot_P27708 [extracellular] → aspartate [cytosol] + carbamoyl-phosphate [cytosol] | several | - | CAD | -
HMR_4608_REVNo1: (reversible) (No1) | H+ [cytosol] + N-carbamoyl-L-aspartate [cytosol] + 0.00011201 prot_P27708 [extracellular] → (S)-dihydroorotate [cytosol] + H2O [cytosol] | several | - | CAD | -
HMR_4608No1: (No1) | (S)-dihydroorotate [cytosol] + H2O [cytosol] + 0.00014854 prot_P27708 [extracellular] → H+ [cytosol] + N-carbamoyl-L-aspartate [cytosol] | several | - | CAD | -
HMR_4575No1: (No1) | (S)-dihydroorotate [cytosol] + ubiquinone [mitochondria] + 3.23e-06 prot_Q02127 [extracellular] → orotate [cytosol] + ubiquinol [mitochondria] | several | - | DHODH | -
HMR_4577_REVNo1: (reversible) (No1) | orotate [cytosol] + PRPP [cytosol] + 2.572e-05 prot_P11172 [extracellular] → orotidine-5-phosphate [cytosol] + PPi [cytosol] | several | - | UMPS | -
HMR_4036No1: (No1) | H+ [cytosol] + orotidine-5-phosphate [cytosol] + 3.4294e-05 prot_P11172 [extracellular] → CO2 [cytosol] + UMP [cytosol] | several | - | UMPS | -
HMR_4577No1: (No1) | orotidine-5-phosphate [cytosol] + PPi [cytosol] + 3.4294e-05 prot_P11172 [extracellular] → orotate [cytosol] + PRPP [cytosol] | several | - | UMPS | -
HMR_4575_REVNo1: (reversible) (No1) | orotate [cytosol] + ubiquinol [mitochondria] + 3.7037e-06 prot_Q02127 [extracellular] → (S)-dihydroorotate [cytosol] + ubiquinone [mitochondria] | several | - | DHODH | -
arm_HMR_4059: (arm) | H2O + UDP → pmet_HMR_4059 | endoplasmic reticulum | - | ENTPD2 or CANT1 or ENTPD5 or ENTPD4 or ENTPD6 | -
HMR_4059No1: (No1) | 3.4336e-06 prot_Q9Y5L3 [extracellular] + pmet_HMR_4059 [endoplasmic reticulum] → H+ [endoplasmic reticulum] + Pi [endoplasmic reticulum] + UMP [endoplasmic reticulum] | several | - | ENTPD2 | -
HMR_4059No2: (No2) | 1.1671e-06 prot_Q8WVQ1 [extracellular] + pmet_HMR_4059 [endoplasmic reticulum] → H+ [endoplasmic reticulum] + Pi [endoplasmic reticulum] + UMP [endoplasmic reticulum] | several | - | CANT1 | -
HMR_4059No3: (No3) | 7.2527e-08 prot_O75356 [extracellular] + pmet_HMR_4059 [endoplasmic reticulum] → H+ [endoplasmic reticulum] + Pi [endoplasmic reticulum] + UMP [endoplasmic reticulum] | several | - | ENTPD5 | -
HMR_4059No4: (No4) | 1.1671e-06 prot_Q9Y227 [extracellular] + pmet_HMR_4059 [endoplasmic reticulum] → H+ [endoplasmic reticulum] + Pi [endoplasmic reticulum] + UMP [endoplasmic reticulum] | several | - | ENTPD4 | -
HMR_4059No5: (No5) | 1.1671e-06 prot_O75354 [extracellular] + pmet_HMR_4059 [endoplasmic reticulum] → H+ [endoplasmic reticulum] + Pi [endoplasmic reticulum] + UMP [endoplasmic reticulum] | several | - | ENTPD6 | -
arm_HMR_4060: (arm) | H2O + UDP → pmet_HMR_4060 | extracellular | - | ENTPD2 or CANT1 or ENTPD5 or ENTPD4 or ENTPD6 | -
HMR_4060No1: (No1) | 3.4336e-06 prot_Q9Y5L3 + pmet_HMR_4060 → H+ + Pi + UMP | extracellular | - | ENTPD2 | -
HMR_4060No2: (No2) | 1.1671e-06 prot_Q8WVQ1 + pmet_HMR_4060 → H+ + Pi + UMP | extracellular | - | CANT1 | -
HMR_4060No3: (No3) | 7.2527e-08 prot_O75356 + pmet_HMR_4060 → H+ + Pi + UMP | extracellular | - | ENTPD5 | -
HMR_4060No4: (No4) | 1.1671e-06 prot_Q9Y227 + pmet_HMR_4060 → H+ + Pi + UMP | extracellular | - | ENTPD4 | -
HMR_4060No5: (No5) | 1.1671e-06 prot_O75354 + pmet_HMR_4060 → H+ + Pi + UMP | extracellular | - | ENTPD6 | -
HMR_4127No1: (No1) | H2O [cytosol] + UDP-glucose [cytosol] + 2.8637e-06 prot_O95848 [extracellular] → glucose-1-phosphate [cytosol] + 2 H+ [cytosol] + UMP [cytosol] | several | - | NUDT14 | -
arm_HMR_4177: (arm) | CMP + H2O → pmet_HMR_4177 | cytosol | - | ACP3 or NT5C2 or NT5C3A or NT5C or NT5E or NT5C3B or RBAK | -
HMR_4177No1: (No1) | 9.6117e-07 prot_P15309 [extracellular] + pmet_HMR_4177 [cytosol] → cytidine [cytosol] + Pi [cytosol] | several | - | ACP3 | -
arm_HMR_4182: (arm) | cytidine + GTP → pmet_HMR_4182 | cytosol | - | FAM20B or FN3KRP or NOL9 or FN3K or FGGY | -
HMR_4182No1: (No1) | pmet_HMR_4182 [cytosol] + 8.6806e-05 prot_O75063 [extracellular] → CMP [cytosol] + GDP [cytosol] + H+ [cytosol] | several | - | FAM20B | -
HMR_4182No2: (No2) | pmet_HMR_4182 [cytosol] + 8.6806e-05 prot_Q9HA64 [extracellular] → CMP [cytosol] + GDP [cytosol] + H+ [cytosol] | several | - | FN3KRP | -
HMR_4182No3: (No3) | pmet_HMR_4182 [cytosol] + 8.6806e-05 prot_Q5SY16 [extracellular] → CMP [cytosol] + GDP [cytosol] + H+ [cytosol] | several | - | NOL9 | -
HMR_4182No4: (No4) | pmet_HMR_4182 [cytosol] + 8.6806e-05 prot_Q9H479 [extracellular] → CMP [cytosol] + GDP [cytosol] + H+ [cytosol] | several | - | FN3K | -
HMR_4182No5: (No5) | pmet_HMR_4182 [cytosol] + 8.6806e-05 prot_Q96C11 [extracellular] → CMP [cytosol] + GDP [cytosol] + H+ [cytosol] | several | - | FGGY | -
HMR_4580No1: (No1) | cytidine [cytosol] + H2O [cytosol] + 5.787e-05 prot_P32320 [extracellular] → NH3 [cytosol] + uridine [cytosol] | several | - | CDA | -
HMR_4177No2: (No2) | 9.6117e-07 prot_P49902 [extracellular] + pmet_HMR_4177 [cytosol] → cytidine [cytosol] + Pi [cytosol] | several | - | NT5C2 | -
HMR_4177No3: (No3) | 9.6117e-07 prot_Q9H0P0 [extracellular] + pmet_HMR_4177 [cytosol] → cytidine [cytosol] + Pi [cytosol] | several | - | NT5C3A | -
HMR_4177No4: (No4) | 2.8607e-07 prot_Q8TCD5 [extracellular] + pmet_HMR_4177 [cytosol] → cytidine [cytosol] + Pi [cytosol] | several | - | NT5C | -
HMR_4177No5: (No5) | 9.6117e-07 prot_P21589 [extracellular] + pmet_HMR_4177 [cytosol] → cytidine [cytosol] + Pi [cytosol] | several | - | NT5E | -
HMR_4177No6: (No6) | 9.6117e-07 prot_Q969T7 [extracellular] + pmet_HMR_4177 [cytosol] → cytidine [cytosol] + Pi [cytosol] | several | - | NT5C3B | -
HMR_4177No7: (No7) | 2.8607e-07 prot_Q9NYW8 [extracellular] + pmet_HMR_4177 [cytosol] → cytidine [cytosol] + Pi [cytosol] | several | - | RBAK | -
arm_HMR_4179: (arm) | CMP + H2O → pmet_HMR_4179 | extracellular | - | ACP3 or NT5C2 or NT5C3A or NT5C or NT5E or NT5C3B or RBAK | -
HMR_4179No1: (No1) | 9.6117e-07 prot_P15309 + pmet_HMR_4179 → cytidine + Pi | extracellular | - | ACP3 | -
HMR_4179No2: (No2) | 9.6117e-07 prot_P49902 + pmet_HMR_4179 → cytidine + Pi | extracellular | - | NT5C2 | -
HMR_4179No3: (No3) | 9.6117e-07 prot_Q9H0P0 + pmet_HMR_4179 → cytidine + Pi | extracellular | - | NT5C3A | -
HMR_4179No4: (No4) | 2.8607e-07 prot_Q8TCD5 + pmet_HMR_4179 → cytidine + Pi | extracellular | - | NT5C | -
HMR_4179No5: (No5) | 9.6117e-07 prot_P21589 + pmet_HMR_4179 → cytidine + Pi | extracellular | - | NT5E | -
HMR_4179No6: (No6) | 9.6117e-07 prot_Q969T7 + pmet_HMR_4179 → cytidine + Pi | extracellular | - | NT5C3B | -
HMR_4179No7: (No7) | 2.8607e-07 prot_Q9NYW8 + pmet_HMR_4179 → cytidine + Pi | extracellular | - | RBAK | -
HMR_4211No1: (No1) | H2O + UTP + 2.924e-06 prot_Q9BY32 → H+ + PPi + UMP | extracellular | - | ITPA | -
arm_HMR_6622: (arm) | thioredoxin + UTP → pmet_HMR_6622 | nucleus | - | (RRM2B and TXN2 and RRM1 and RRM2) or (RRM2B and TXN and RRM1 and RRM2) | -
HMR_6622No1: (No1) | 0.00095785 prot_P23921 [extracellular] + 0.00095785 prot_P31350 [extracellular] + 0.00095785 prot_Q7LG56 [extracellular] + 0.00095785 prot_Q99757 [extracellular] + pmet_HMR_6622 [nucleus] → dUTP [nucleus] + H2O [nucleus] + oxidized thioredoxin [nucleus] | several | - | RRM2B and TXN2 and RRM1 and RRM2 | -
HMR_6622No2: (No2) | 0.00095785 prot_P23921 [extracellular] + 0.00095785 prot_P31350 [extracellular] + 0.00095785 prot_Q7LG56 [extracellular] + 0.00095785 prot_P10599 [extracellular] + pmet_HMR_6622 [nucleus] → dUTP [nucleus] + H2O [nucleus] + oxidized thioredoxin [nucleus] | several | - | RRM2B and TXN and RRM1 and RRM2 | -
HMR_6624No1: (No1) | deoxyuridine [mitochondria] + dGTP [mitochondria] + 5.2411e-05 prot_O00142 [extracellular] → dGDP [mitochondria] + dUMP [mitochondria] + H+ [mitochondria] | several | - | TK2 | -
arm_HMR_4006_REV: (reversible) (arm) | ATP + UDP → pmet_HMR_4006_REV | cytosol | - | NME1-NME2 or NME3 or NME4 or NME7 or NME6 or NME1 or NME2 | -
HMR_4006_REVNo1: (reversible) (No1) | 1.0522e-06 prot_Q13232 [extracellular] + pmet_HMR_4006_REV [cytosol] → ADP [cytosol] + UTP [cytosol] | several | - | NME3 | -
arm_HMR_4006: (arm) | ADP + UTP → pmet_HMR_4006 | cytosol | - | NME1-NME2 or NME3 or NME4 or NME7 or NME6 or NME1 or NME2 | -
HMR_4006No1: (No1) | 1.9841e-07 prot_Q13232 [extracellular] + pmet_HMR_4006 [cytosol] → ATP [cytosol] + UDP [cytosol] | several | - | NME3 | -
HMR_4006No2: (No2) | 1.9841e-07 prot_O00746 [extracellular] + pmet_HMR_4006 [cytosol] → ATP [cytosol] + UDP [cytosol] | several | - | NME4 | -
HMR_4006No3: (No3) | 1.9841e-07 prot_Q9Y5B8 [extracellular] + pmet_HMR_4006 [cytosol] → ATP [cytosol] + UDP [cytosol] | several | - | NME7 | -
HMR_4006No4: (No4) | 1.9841e-07 prot_O75414 [extracellular] + pmet_HMR_4006 [cytosol] → ATP [cytosol] + UDP [cytosol] | several | - | NME6 | -
HMR_4006No5: (No5) | 1.9841e-07 prot_P15531 [extracellular] + pmet_HMR_4006 [cytosol] → ATP [cytosol] + UDP [cytosol] | several | - | NME1 | -
HMR_4006No6: (No6) | 1.9841e-07 prot_P22392 [extracellular] + pmet_HMR_4006 [cytosol] → ATP [cytosol] + UDP [cytosol] | several | - | NME2 | -
arm_HMR_4032: (arm) | ATP + NH3 + UTP → pmet_HMR_4032 | cytosol | - | CTPS2 or CTPS1 | -
HMR_4032No1: (No1) | pmet_HMR_4032 [cytosol] + 1.9841e-05 prot_Q9NRF8 [extracellular] → ADP [cytosol] + CTP [cytosol] + H+ [cytosol] + Pi [cytosol] | several | - | CTPS2 | -
arm_HMR_4028: (arm) | ADP + CTP → pmet_HMR_4028 | cytosol | - | NME1-NME2 or NME3 or NME4 or NME7 or NME6 or NME1 or NME2 | -
HMR_4028No1: (No1) | 1.213e-06 prot_Q13232 [extracellular] + pmet_HMR_4028 [cytosol] → ATP [cytosol] + CDP [cytosol] | several | - | NME3 | -
arm_HMR_4028_REV: (reversible) (arm) | ATP + CDP → pmet_HMR_4028_REV | cytosol | - | NME1-NME2 or NME3 or NME4 or NME7 or NME6 or NME1 or NME2 | -
HMR_4028_REVNo1: (reversible) (No1) | 1.0522e-06 prot_Q13232 [extracellular] + pmet_HMR_4028_REV [cytosol] → ADP [cytosol] + CTP [cytosol] | several | - | NME3 | -
HMR_4028_REVNo2: (reversible) (No2) | 1.0522e-06 prot_O00746 [extracellular] + pmet_HMR_4028_REV [cytosol] → ADP [cytosol] + CTP [cytosol] | several | - | NME4 | -
HMR_4028_REVNo3: (reversible) (No3) | 1.0522e-06 prot_Q9Y5B8 [extracellular] + pmet_HMR_4028_REV [cytosol] → ADP [cytosol] + CTP [cytosol] | several | - | NME7 | -
HMR_4028_REVNo4: (reversible) (No4) | 1.0522e-06 prot_O75414 [extracellular] + pmet_HMR_4028_REV [cytosol] → ADP [cytosol] + CTP [cytosol] | several | - | NME6 | -
HMR_4028_REVNo5: (reversible) (No5) | 1.0522e-06 prot_P15531 [extracellular] + pmet_HMR_4028_REV [cytosol] → ADP [cytosol] + CTP [cytosol] | several | - | NME1 | -
HMR_4028_REVNo6: (reversible) (No6) | 1.0522e-06 prot_P22392 [extracellular] + pmet_HMR_4028_REV [cytosol] → ADP [cytosol] + CTP [cytosol] | several | - | NME2 | -
HMR_4028No2: (No2) | 1.213e-06 prot_O00746 [extracellular] + pmet_HMR_4028 [cytosol] → ATP [cytosol] + CDP [cytosol] | several | - | NME4 | -
HMR_4028No3: (No3) | 1.213e-06 prot_Q9Y5B8 [extracellular] + pmet_HMR_4028 [cytosol] → ATP [cytosol] + CDP [cytosol] | several | - | NME7 | -
HMR_4028No4: (No4) | 1.213e-06 prot_O75414 [extracellular] + pmet_HMR_4028 [cytosol] → ATP [cytosol] + CDP [cytosol] | several | - | NME6 | -
HMR_4028No5: (No5) | 1.213e-06 prot_P15531 [extracellular] + pmet_HMR_4028 [cytosol] → ATP [cytosol] + CDP [cytosol] | several | - | NME1 | -
HMR_4028No6: (No6) | 1.213e-06 prot_P22392 [extracellular] + pmet_HMR_4028 [cytosol] → ATP [cytosol] + CDP [cytosol] | several | - | NME2 | -